Valine, leucine and isoleucine degradation in an organism or community that the file does not name
Subsystem of SRR9220223.asm1 (Gibbons-Lab/2021_microbiome_course_data), a genome-scale metabolic model of an organism or community that the file does not name. It holds 12 reactions and 17 genes.
The model file names no subsystems; reactions are grouped by the subsystem or pathway that their identifiers have in BiGG, VMH, KEGG or MetaCyc, so a group may be only a fragment of its pathway.

reaction | equation | compartment | EC | gene rule | PMID
Methylcrotonoyl-CoA carboxylase | 3-Methylbut-2-enoyl-CoA + ATP + Bicarbonate => 3-Methylglutaconyl-CoA + ADP + H+ + Phosphate | cytosol | 6.4.1.4 | k141_163_19 | -
Methylglutaconyl-CoA hydratase | 3-Methylglutaconyl-CoA + H2O <=> Hydroxymethylglutaryl CoA | cytosol | 4.2.1.18 | k141_134_78 or k141_150_5 | -
MCTC_1 | 3-Methylbut-2-enoyl-CoA + ATP + Bicarbonate => 3-Methylglutaconyl-CoA + ADP + Phosphate + H+ | cytosol | - | k141_99_61 | -
2-oxoisovalerate dehydrogenase (acylating; 4-methyl-2-oxopentaoate) | 4-Methyl-2-oxopentanoate + CoA + NAD+ <=> CO2 + Isovaleryl-CoA + NADH | cytosol | 1.2.1.25 | (k141_238_160 and k141_265_3) or (k141_265_3 and k141_281_22) or (k141_281_21 and k141_281_22) | -
2-oxoisovalerate dehydrogenase (acylating; 3-methyl-2-oxobutanoate) | 3-Methyl-2-oxobutanoate + CoA + NAD+ => CO2 + Isobutyryl-CoA + NADH | cytosol | 1.2.1.25 | (k141_238_160 and k141_265_3) or (k141_265_3 and k141_281_22) or (k141_281_21 and k141_281_22) | -
R02661 | FAD + Isobutyryl-CoA <=> 2-Methylprop-2-enoyl-CoA + FADH2 | cytosol | - | k141_295_1 | -
3-hydroxyacyl-CoA dehydratase (3-hydroxyisobutyryl-CoA) (mitochondria) | 2-Methylprop-2-enoyl-CoA + H2O => (S)-3-Hydroxyisobutyryl-CoA | cytosol | 4.2.1.17 | k141_134_78 or k141_150_5 or k141_325_75 | -
2-oxoisovalerate dehydrogenase (acylating; 3-methyl-2-oxopentanoate) | (S)-3-Methyl-2-oxopentanoate + CoA + NAD+ => 2-Methylbutanoyl-CoA + CO2 + NADH | cytosol | 1.2.1.25 | (k141_238_160 and k141_265_3) or (k141_265_3 and k141_281_22) or (k141_281_21 and k141_281_22) | -
2-oxoisovalerate dehydrogenase (acylating; 3-methyl-2-oxopentanoate) | 2-Methylbutanoyl-CoA + FAD => Trans-2-Methylbut-2-enoyl-CoA + FADH2 | cytosol | 1.3.99.3 | k141_295_1 | -
2 Methylprop 2 enoyl CoA  2 Methylbut 2 enoyl CoA | Trans-2-Methylbut-2-enoyl-CoA + H2O => (S)-3-Hydroxy-2-methylbutyryl-CoA | cytosol | 4.2.1.17 | k141_134_78 or k141_150_5 or k141_27_6 or k141_325_75 | -
3 hydroxyacyl CoA dehydrogenase  2 Methylacetoacetyl CoA | (S)-3-Hydroxy-2-methylbutyryl-CoA + NAD+ <=> 2-Methyl-3-acetoacetyl-CoA + H+ + NADH | cytosol | 1.1.1.178, 1.1.1.35 | k141_24_1 or k141_284_52 or k141_99_91 | -
2-Methylacetyl-CoA thiolase | 2-Methyl-3-acetoacetyl-CoA + CoA => Acetyl-CoA + Propanoyl-CoA | cytosol | 2.3.1.16, 2.3.1.9 | k141_134_158 or k141_134_34 or k141_99_90 | -